One subsystem of Path2Models BMID000000141706, a genome-scale metabolic model of Midichloria mitochondrii (strain IricVA): 23 reactions and 13 genes.
The model assigns no subsystems; reactions are grouped by the KEGG pathway of their KEGG reaction, so a group may be only a fragment of its pathway. Arrows are two-way because the pipeline did not curate directions.

1. L-Glutamate:ammonia ligase (ADP-forming), EC 6.3.1.2
   H(+) + L-glutamine zwitterion + ADP + phosphate <=> NH4(+) + ATP + L-glutamate  (intracellular)
   Genes: midi_01032 or midi_01205 or MetaCyc_GI3H_1031_MONOMER
   KEGG R00253

2. L-glutamate:NAD+ oxidoreductase (deaminating), EC 1.4.1.2, 1.4.1.3, 1.4.1.4
   H2O + NAD(+) + L-glutamate <=> H(+) + NADH(2-) + NH4(+) + 2-oxoglutarate  (intracellular)
   Genes: midi_00639 or midi_00871 or MetaCyc_GI3H_639_MONOMER
   KEGG R00243

3. L-erythro-4-hydroxyglutamate:2-oxoglutarate aminotransferase, EC 2.6.1.1, 2.6.1.23
   2-oxoglutarate + 4-hydroxy-L-glutamate(1-) <=> L-glutamate + D-4-hydroxy-2-oxoglutarate  (intracellular)
   Genes: midi_00871
   KEGG R05052

4. D-Aspartate:2-oxoglutarate aminotransferase, EC 2.6.1.21
   4-hydroxy-L-glutamate(1-) + oxaloacetate <=> D-4-hydroxy-2-oxoglutarate + D-aspartate(1-)  (intracellular)
   Genes: midi_00871
   KEGG R05053

5. (S)-1-pyrroline-5-carboxylate:NAD+ oxidoreductase, EC 1.5.1.-, 1.5.1.12
   2 H2O + (S)-1-pyrroline-5-carboxylate + NAD(+) <=> H(+) + NADH(2-) + L-glutamate  (intracellular)
   Genes: midi_00062
   KEGG R00707

6. (S)-1-pyrroline-5-carboxylate:NADP+ oxidoreductase, EC 1.5.1.12
   2 H2O + (S)-1-pyrroline-5-carboxylate + NADP(+) <=> H(+) + NADPH + L-glutamate  (intracellular)
   Genes: midi_00062 or MetaCyc_GI3H_63_MONOMER or MetaCyc_GI3H_662_MONOMER
   KEGG R00708

7. L-Glutamate 5-semialdehyde:NAD+ oxidoreductase, EC 1.5.1.12
   H2O + L-glutamic 5-semialdehyde zwitterion + NAD(+) <=> 2 H(+) + NADH(2-) + L-glutamate  (intracellular)
   Genes: midi_00062
   KEGG R00245

8. L-Glutamine amidohydrolase, EC 1.4.1.13, 1.4.7.1, 3.5.1.2, 3.5.1.38, 4.3.3.6, 6.3.5.4, 6.3.5.5
   H2O + L-glutamine zwitterion <=> NH4(+) + L-glutamate  (intracellular)
   Genes: midi_01032 or midi_01205 or MetaCyc_GI3H_150_MONOMER
   KEGG R00256

9. L-Glutamate:NADP+ oxidoreductase (deaminating), EC 1.4.1.13, 1.4.1.2, 1.4.1.3, 1.4.1.4
   H2O + NADP(+) + L-glutamate <=> H(+) + NH4(+) + 2-oxoglutarate + NADPH  (intracellular)
   Genes: midi_00639 or midi_00871 or MetaCyc_GI3H_150_MONOMER
   KEGG R00248

10. N2-succinyl-L-ornithine:2-oxoglutarate 5-aminotransferase, EC 2.6.1.81
   N(2)-succinyl-L-ornithinate(1-) + 2-oxoglutarate <=> N-succinyl-L-glutamic 5-semialdehyde(2-) + L-glutamate  (intracellular)
   Genes: MetaCyc_GI3H_460_MONOMER
   KEGG R04217

11. N-succinyl-L-glutamate amidohydrolase, EC 3.5.1.96
   succinate(2-) + L-glutamate <=> N-(3-carboxylatopropanoyl)-L-glutamate(3-) + H2O  (intracellular)
   KEGG R00411

12. N-succinyl-L-glutamate 5-semialdehyde:NAD+ oxidoreductase, EC 1.2.1.71
   2 H(+) + NADH(2-) + N-(3-carboxylatopropanoyl)-L-glutamate(3-) <=> N-succinyl-L-glutamic 5-semialdehyde(2-) + H2O + NAD(+)  (intracellular)
   KEGG R05049

13. L-1-Pyrroline-3-hydroxy-5-carboxylate:NAD+ oxidoreductase, EC 1.5.1.-, 1.5.1.12
   2 H2O + NAD(+) + 1-pyrroline-3-hydroxy-5-carboxylate <=> H(+) + NADH(2-) + 4-hydroxy-L-glutamate(1-)  (intracellular)
   Genes: midi_00062 or MetaCyc_GI3H_63_MONOMER or MetaCyc_GI3H_662_MONOMER
   KEGG R04444

14. L-1-Pyrroline-3-hydroxy-5-carboxylate:NADP+ oxidoreductase, EC 1.5.1.12
   2 H2O + NADP(+) + 1-pyrroline-3-hydroxy-5-carboxylate <=> H(+) + 4-hydroxy-L-glutamate(1-) + NADPH  (intracellular)
   Genes: midi_00062
   KEGG R04445

15. L-erythro-4-Hydroxyglutamate:NAD+ oxidoreductase, EC 1.5.1.12, 1.5.99.8
   H2O + L-4-hydroxyglutamate semialdehyde + NAD(+) <=> 2 H(+) + NADH(2-) + 4-hydroxy-L-glutamate(1-)  (intracellular)
   Genes: midi_00062
   KEGG R05051

16. L-Proline:NAD+ 5-oxidoreductase, EC 1.5.1.2, 1.5.99.8
   H(+) + H(+) + NADH(2-) + (S)-1-pyrroline-5-carboxylate <=> L-proline + NAD(+)  (intracellular)
   Genes: midi_00062
   KEGG R01248

17. L-proline:(acceptor) oxidoreductase, EC 1.5.99.8
   H(+) + AH2 + (S)-1-pyrroline-5-carboxylate <=> L-proline + an oxidized electron acceptor  (intracellular)
   Genes: midi_00062 or MetaCyc_GI3H_63_MONOMER or MetaCyc_GI3H_662_MONOMER
   KEGG R01253

18. L-Proline:NADP+ 5-oxidoreductase, EC 1.5.1.2
   2 H(+) + (S)-1-pyrroline-5-carboxylate + NADPH <=> L-proline + NADP(+)  (intracellular)
   Genes: midi_00062
   KEGG R01251

19. L-Ornithine:2-oxo-acid aminotransferase, EC 2.6.1.13
   L-ornithinium(1+) + 2-oxoglutarate <=> L-glutamic 5-semialdehyde zwitterion + L-glutamate  (intracellular)
   Genes: MetaCyc_GI3H_460_MONOMER
   KEGG R00667

20. R03314
   H(+) + H2O + (S)-1-pyrroline-5-carboxylate <=> L-glutamic 5-semialdehyde zwitterion  (intracellular)
   KEGG R03314

21. N-Acetylputrescine:oxygen oxidoreductase(deaminating)(flavin-containing), EC 1.4.3.4
   H(+) + NH4(+) + 4-acetamidobutanal + hydrogen peroxide <=> H(+) + N-acetylputrescinium + H2O + dioxygen  (intracellular)
   Genes: midi_01220
   KEGG R04025

22. N2-succinyl-L-arginine iminohydrolase (decarboxylating), EC 2.6.1.69, 3.5.3.23
   2 H(+) + N(2)-(3-carboxylatopropionyl)-L-arginine(1-) + 2 H2O <=> N(2)-succinyl-L-ornithinate(1-) + CO(2) + 2 NH4(+)  (intracellular)
   Genes: MetaCyc_GI3H_89_MONOMER
   KEGG R04189

23. L-Arginine amidinohydrolase, EC 3.5.3.1
   H2O + L-argininium(1+) <=> L-ornithinium(1+) + urea  (intracellular)
   KEGG R00551

Genes: midi_00639, midi_00871, MetaCyc_GI3H_639_MONOMER, midi_01032, midi_01205, MetaCyc_GI3H_1031_MONOMER, midi_00062, MetaCyc_GI3H_63_MONOMER, MetaCyc_GI3H_662_MONOMER, midi_01220, MetaCyc_GI3H_150_MONOMER, MetaCyc_GI3H_89_MONOMER, MetaCyc_GI3H_460_MONOMER

Subsystem: Arginine and proline metabolism